One subsystem of Model Exported from COBRA Toolbox (emilpaulitz/PCM), a genome-scale metabolic model of an organism or community that the file does not name: 6 reactions and 2 genes.

1. ATP:glycerol 3-phosphotransferase, EC 2.7.1.30
   Adenosine 5-triphosphate + Glycerol + 0.44804 prot_standard -> Adenosine 5-diphosphate + H+, proton + sn-Glycerol 3-phosphate  (chloroplast)
   Note: Evidence and GPR from Uniprot or BRENDA

2. ATP:glycerol 3-phosphotransferase (reversible), EC 2.7.1.30
   Adenosine 5-diphosphate + H+, proton + sn-Glycerol 3-phosphate + 0.44804 prot_standard -> Adenosine 5-triphosphate + Glycerol  (chloroplast)
   Note: Evidence and GPR from Uniprot or BRENDA

3. glycerol:NAD+ oxidoreductase, EC 1.1.1.21, 1.1.1.72
   Glycerol + Nicotinamide adenine dinucleotide + 0.44804 prot_standard -> Nicotinamide adenine dinucleotide - reduced + H+, proton + D-Glyceraldehyde  (chloroplast)
   Note: Evidence and GPR from Uniprot or BRENDA

4. UDP-sulfoquinovose synthase, EC 3.13.1.1
   UDP-Glucose + H+, proton + Sulfite + 123.381 prot_G01108 -> H2O, water + UDP-6-sulfoquinovose  (chloroplast)
   Genes: ATAre_6_4G40150

5. D-glyceraldehyde:NAD+ oxidoreductase, EC 1.2.1.3
   H2O, water + D-Glyceraldehyde + Nicotinamide adenine dinucleotide + 0.933783 prot_Q8W033 -> Nicotinamide adenine dinucleotide - reduced + 2 H+, proton + Glycerate  (chloroplast)
   Genes: At4g34240
   Note: Imported from aragem model, gpr from Uniprot

6. glycerol:NADP+ oxidoreductase, EC 1.1.1.2, 1.1.1.21, 1.1.1.372, 1.1.1.72
   Nicotinamide adenine dinucleotide phosphate + Glycerol + 0.44804 prot_standard -> Nicotinamide adenine dinucleotide phosphate - reduced + H+, proton + D-Glyceraldehyde  (chloroplast)
   Note: Evidence and GPR from Uniprot or BRENDA

Genes: At4g34240, ATAre_6_4G40150

Subsystem: glycerolipid metabolism